One subsystem of 1311.983 (emmamglass/PATHGENN), a genome-scale metabolic model of Streptococcus agalactiae: 5 reactions and 10 genes.
The model file names no subsystems; reactions are grouped by the subsystem or pathway that their identifiers have in BiGG, VMH, KEGG or MetaCyc, so a group may be only a fragment of its pathway.
Identifiers like sagm:BSA_17000 are KEGG genes, often of other species, which seem to stand in for this genome's matching genes.

reaction | equation | compartment | EC | gene rule | PMID
N-Succinyl-LL-2,6-diaminoheptanedioate amidohydrolase | N-Succinyl-L-2,6-diaminopimelate + H2O ⇌ LL-2,6-Diaminopimelate + Succinate | cytosol | 3.5.1.18 | sagm:BSA_17000 or stl:stu1127 | -
Acetyl-L,L-diaminopimelate aminotransferase | 2-Oxoglutarate + N-acetyl-LL-2,6-diaminopimelate ⇌ L-2-Acetamido-6-oxopimelate + L-Glutamate | cytosol | 2.6.1.- | sagm:BSA_520 | -
2-Aminoadipic Aminotransferase | L-2-Aminoadipate + 2-Oxoglutarate ⇌ 2-Oxoadipate + L-Glutamate | cytosol | 2.6.1.39 | cthd:CDO33_18285 or cbv:U729_3043 | -
Udp-N-Acetylmuramoyl-L-Alanyl-D-Glutamate:(L)-Meso-2,6-Diaminoheptanedioate Gamma-Ligase (Adp-Forming) | meso-2,6-Diaminopimelate + ATP + UDP-N-acetylmuramoyl-L-alanyl-D-glutamate → UDP-N-acetylmuramoyl-L-alanyl-D-gamma-glutamyl-meso-2-6-diaminopimelate + ADP + Phosphate + H+ | cytosol | 6.3.2.13 | smur:BWP33_05770 | -
UDP-N-acetylmuramoyl-L-alanyl-D-glutamyl-meso-2,6-diaminopimeloyl-D-alanyl-D-alanine synthetase | Ala-Ala + UDP-N-acetylmuramoyl-L-alanyl-D-gamma-glutamyl-meso-2-6-diaminopimelate + ATP ⇌ UDP-N-acetylmuramoyl-L-alanyl-D-glutamyl-6-carboxy-L-lysyl-D-alanyl- D-alanine + ADP + Phosphate + H+ | cytosol | 6.3.2.10, 6.3.2.15 | sag:SAG0768 or slac:SKTS_14590 or halk:CUU95_12670 or hmo:HM1_1592 | -

Subsystem: Lysine biosynthesis